Cardiolipin Biosynthesis CL(i-14:0/17:0/18:0/i-18:0) (SMP0690814)

Organism: Rattus norvegicus
Category: Metabolite Pathway / Metabolic
Propagated by homology from SMP0237412

Description:
Cardiolipin (CL) is an important component of the inner mitochondrial membrane where it constitutes about 20% of the total lipid composition. It is essential for the optimal function of numerous enzymes that are involved in mitochondrial energy metabolism (Wikipedia). Cardiolipin biosynthesis occurs mainly in the mitochondria, but there also exists an alternative synthesis route for CDP-diacylglycerol that takes place in the endoplasmic reticulum. This second route may supplement this pathway. All membrane-localized enzymes are coloured dark green in the image. First, dihydroxyacetone phosphate (or glycerone phosphate) from glycolysis is used by the cytosolic enzyme glycerol-3-phosphate dehydrogenase [NAD(+)] to synthesize sn-glycerol 3-phosphate. Second, the mitochondrial outer membrane enzyme glycerol-3-phosphate acyltransferase esterifies an acyl-group to the sn-1 position of sn-glycerol 3-phosphate to form 1-acyl-sn-glycerol 3-phosphate (lysophosphatidic acid or LPA). Third, the enzyme 1-acyl-sn-glycerol-3-phosphate acyltransferase converts LPA into phosphatidic acid (PA or 1,2-diacyl-sn-glycerol 3-phosphate) by esterifying an acyl-group to the sn-2 position of the glycerol backbone. PA is then transferred to the inner mitochondrial membrane to continue cardiolipin synthesis. Fourth, magnesium-dependent phosphatidate cytidylyltransferase catalyzes the conversion of PA into CDP-diacylglycerol. Fifth, CDP-diacylglycerol--glycerol-3-phosphate 3-phosphatidyltransferase synthesizes phosphatidylglycerophosphate (PGP). Sixth, phosphatidylglycerophosphatase and protein-tyrosine phosphatase dephosphorylates PGP to form phosphatidylglycerol (PG). Last, cardiolipin synthase catalyzes the synthesis of cardiolipin by transferring a phosphatidyl group from a second CDP-diacylglycerol to PG. It requires a divalent metal cation cofactor.

References:
PMID 15057822, PMID 22673903, PMID 15489334, PMID 15632090